A KEGG organism pathway
Organism: Monopterus albus (swamp eel) (Eukaryotes > Animals > Fishes > other Teleostei) (part 3 of 3)
Genes are placed on KEGG's reference pathway by orthology. The organism may not use every step.

[Further reactions]
* Glutaryl-CoA <=> Crotonoyl-CoA. Glutaryl-CoA + Electron-transferring flavoprotein <=> Crotonoyl-CoA + Reduced electron-transferring flavoprotein + CO2 (R02488, EC 1.3.8.6). Catalysed by glutaryl-CoA dehydrogenase: gcdh (109973457).
* L-2-Aminoadipate 6-semialdehyde <=> N6-(L-1,3-Dicarboxypropyl)-L-lysine. N6-(L-1,3-Dicarboxypropyl)-L-lysine + NAD+ + H2O <=> L-Glutamate + L-2-Aminoadipate 6-semialdehyde + NADH + H+ (R02313, EC 1.5.1.9). Catalysed by alpha-aminoadipic semialdehyde synthase: aass (109956395).
* N6-(L-1,3-Dicarboxypropyl)-L-lysine <=> L-Lysine. N6-(L-1,3-Dicarboxypropyl)-L-lysine + NADP+ + H2O <=> L-Lysine + 2-Oxoglutarate + NADPH + H+ (R00716, EC 1.5.1.8). Catalysed by alpha-aminoadipic semialdehyde synthase: aass.
* L-2-Aminoadipate <=> L-2-Aminoadipate 6-semialdehyde. L-2-Aminoadipate 6-semialdehyde + NAD+ + H2O <=> L-2-Aminoadipate + NADH + H+ (R03102, EC 1.2.1.31). Catalysed by aldehyde dehydrogenase family 7 member A1: aldh7a1.
* L-2-Aminoadipate <=> L-2-Aminoadipate 6-semialdehyde. L-2-Aminoadipate 6-semialdehyde + NADP+ + H2O <=> L-2-Aminoadipate + NADPH + H+ (R03103, EC 1.2.1.31). Catalysed by aldehyde dehydrogenase family 7 member A1: aldh7a1.
* Cephalosporin C <=> (7R)-7-(5-Carboxy-5-oxopentanoyl)aminocephalosporinate. Cephalosporin C + H2O + Oxygen <=> (7R)-7-(5-Carboxy-5-oxopentanoyl)aminocephalosporinate + Ammonia + Hydrogen peroxide (R07400, EC 1.4.3.3). Catalysed by D-amino-acid oxidase: dao (109956898).
* S-Adenosyl-L-methionine <=> S-Adenosylmethioninamine. S-Adenosyl-L-methionine + H+ <=> S-Adenosylmethioninamine + CO2 (R00178, EC 4.1.1.50). Catalysed by S-adenosylmethionine decarboxylase: amd1 (109968088).
* L-Arginine <=> Urea + L-Ornithine. L-Arginine + H2O <=> L-Ornithine + Urea (R00551, EC 3.5.3.1). Catalysed by arginase: arg1 (109969653), arg2 (109973376).
* L-Arginine <=> L-Citrulline. 2 L-Arginine + 4 Oxygen + 3 NADPH + 3 H+ <=> 2 Nitric oxide + 2 L-Citrulline + 3 NADP+ + 4 H2O (R00557, EC 1.14.13.39). Catalysed by nitric-oxide synthase, brain: nos1 (109959109).
* Propanoyl-CoA <=> (S)-Methylmalonyl-CoA. ATP + Propanoyl-CoA + HCO3- <=> ADP + Orthophosphate + (S)-Methylmalonyl-CoA (R01859, EC 6.4.1.3). Catalysed by propionyl-CoA carboxylase alpha subunit: pcca (109973666); propionyl-CoA carboxylase beta subunit: pccb (109969632).
* Isocitrate <=> 2-Oxoglutarate. Isocitrate + NAD+ <=> 2-Oxoglutarate + CO2 + NADH + H+ (R00709, EC 1.1.1.41). Catalysed by isocitrate dehydrogenase (NAD+): idh3b (109956184), idh3a (109961643), idh3g (109972176).
* Isocitrate <=> Oxalosuccinate. Isocitrate + NADP+ <=> Oxalosuccinate + NADPH + H+ (R01899, EC 1.1.1.42). Catalysed by isocitrate dehydrogenase: idh2 (109967183), 109971574, idh1 (109971637).
* Oxalosuccinate <=> 2-Oxoglutarate. Oxalosuccinate <=> 2-Oxoglutarate + CO2 (R00268, EC 1.1.1.42). Catalysed by isocitrate dehydrogenase: idh2, 109971574, idh1.
* (S)-Malate <=> Fumarate. (S)-Malate <=> Fumarate + H2O (R01082, EC 4.2.1.2). Catalysed by fumarate hydratase, class II: fh (109964056).
* D-Glucose 1-phosphate <=> alpha-D-Glucose 6-phosphate (R00959, EC 5.4.2.2). Catalysed by phosphoglucomutase: pgm1 (109961742), 109970620; phosphoglucomutase / phosphopentomutase: pgm2 (109974151).
* alpha-D-Glucose 6-phosphate <=> beta-D-Glucose 6-phosphate (R02739, EC 5.3.1.9). Catalysed by glucose-6-phosphate isomerase: gpib (109955825), gpia (109969149).
* beta-D-Glucose 6-phosphate <=> D-Glucono-1,5-lactone 6-phosphate. beta-D-Glucose 6-phosphate + NADP+ <=> D-Glucono-1,5-lactone 6-phosphate + NADPH + H+ (R02736, EC 1.1.1.363, 1.1.1.49). Catalysed by glucose-6-phosphate 1-dehydrogenase: g6pd (109966044), 109970048; hexose-6-phosphate dehydrogenase: h6pd (109959016).
* D-Glucono-1,5-lactone 6-phosphate <=> 6-Phospho-D-gluconate. D-Glucono-1,5-lactone 6-phosphate + H2O <=> 6-Phospho-D-gluconate (R02035, EC 3.1.1.31). Catalysed by 6-phosphogluconolactonase: pgls (109965906); hexose-6-phosphate dehydrogenase: h6pd.
* 6-Phospho-D-gluconate <=> D-Ribulose 5-phosphate. 6-Phospho-D-gluconate + NADP+ <=> D-Ribulose 5-phosphate + CO2 + NADPH + H+ (R01528, EC 1.1.1.44). Catalysed by 6-phosphogluconate dehydrogenase: pgd (109970334).
* 6-Phospho-D-gluconate <=> D-Ribulose 5-phosphate. 6-Phospho-D-gluconate + NAD+ <=> D-Ribulose 5-phosphate + CO2 + NADH + H+ (R10221, EC 1.1.1.343). Catalysed by 6-phosphogluconate dehydrogenase: pgd.
* beta-D-Glucose 6-phosphate <=> D-Glucono-1,5-lactone 6-phosphate. beta-D-Glucose 6-phosphate + NAD+ <=> D-Glucono-1,5-lactone 6-phosphate + NADH + H+ (R10907, EC 1.1.1.363). Catalysed by glucose-6-phosphate 1-dehydrogenase: g6pd, 109970048.
* alpha-D-Glucose 6-phosphate <=> beta-D-Fructose 6-phosphate (R02740, EC 5.3.1.9). Catalysed by glucose-6-phosphate isomerase: gpib, gpia.
* alpha-D-Glucose 6-phosphate <=> D-Fructose 6-phosphate (R13199, EC 5.3.1.9). Catalysed by glucose-6-phosphate isomerase: gpib, gpia.
* D-Glucose 1-phosphate <=> D-Glucose 6-phosphate (R08639, EC 5.4.2.2). Catalysed by phosphoglucomutase: pgm1, 109970620.
* D-Glucose 6-phosphate <=> D-Glucose. ATP + D-Glucose <=> ADP + D-Glucose 6-phosphate (R00299, EC 2.7.1.1, 2.7.1.2). Catalysed by hexokinase: 109951840, 109954509, 109954510, hk2 (109954849), 109968706; glucokinase: gck (109956568).
* D-Glucono-1,5-lactone <=> D-Gluconic acid. D-Glucono-1,5-lactone + H2O <=> D-Gluconic acid (R01519, EC 3.1.1.17). Catalysed by gluconolactonase: rgn (109971094).
* D-Gluconic acid <=> 6-Phospho-D-gluconate. ATP + D-Gluconic acid <=> ADP + 6-Phospho-D-gluconate (R01737, EC 2.7.1.12). Catalysed by gluconokinase: idnk (109961543).
* D-Glucose 6-phosphate <=> D-Glucose. D-Glucose 6-phosphate + H2O <=> D-Glucose + Orthophosphate (R00303, EC 3.1.3.9). Catalysed by glucose-6-phosphatase: g6pc1a.2 (109969572), g6pc1a.1 (109969573), g6pc3 (109969576), 109973706.
* D-Glucose 6-phosphate <=> D-Fructose 6-phosphate (R00771, EC 5.3.1.9). Catalysed by glucose-6-phosphate isomerase: gpib, gpia.
* D-Glucose 6-phosphate <=> 1D-myo-Inositol 3-phosphate (R07324, EC 5.5.1.4). Catalysed by myo-inositol-1-phosphate synthase: isyna1 (109952066).
* 1D-myo-Inositol 3-phosphate <=> myo-Inositol. 1D-myo-Inositol 3-phosphate + H2O <=> myo-Inositol + Orthophosphate (R01187, EC 3.1.3.25). Catalysed by myo-inositol-1(or 4)-monophosphatase: 109965883, 109970117.
* Starch <=> D-Glucose 1-phosphate. Starch + Orthophosphate <=> Amylose + D-Glucose 1-phosphate (R02111, EC 2.4.1.1). Catalysed by glycogen phosphorylase: 109952499, pygm (109957218), pygb (109973027), pygl (109973417); glycogen debranching enzyme: agla (109953042).
* Starch <=> Maltose + Dextrin. Starch <=> Dextrin + Maltose (R02112, EC 3.2.1.1). Catalysed by alpha-amylase: 109955365.
* Maltodextrin <=> Maltose. Maltodextrin + H2O <=> Maltose (R11262, EC 3.2.1.1). Catalysed by alpha-amylase: 109955365.
* alpha,alpha-Trehalose <=> D-Glucose. alpha,alpha-Trehalose + H2O <=> 2 D-Glucose (R00010, EC 3.2.1.28). Catalysed by alpha,alpha-trehalase: treh (109968453).
* Succinate <=> Succinyl-CoA. GTP + Succinate + CoA <=> GDP + Orthophosphate + Succinyl-CoA (R00432, EC 6.2.1.4). Catalysed by succinyl-CoA synthetase alpha subunit: suclg1 (109961292); succinyl-CoA synthetase beta subunit: suclg2 (109956210), sucla2 (109972596).
* Succinate <=> Succinyl-CoA. ITP + Succinate + CoA <=> IDP + Orthophosphate + Succinyl-CoA (R00727, EC 6.2.1.4). Catalysed by succinyl-CoA synthetase alpha subunit: suclg1; succinyl-CoA synthetase beta subunit: suclg2, sucla2.
* Succinate <=> Fumarate. Quinone + Succinate <=> Hydroquinone + Fumarate (R02164, EC 1.3.5.1). Catalysed by succinate dehydrogenase (ubiquinone) flavoprotein subunit: sdha (109958516); succinate dehydrogenase (ubiquinone) iron-sulfur subunit: sdhb (109964508); succinate dehydrogenase (ubiquinone) cytochrome b560 subunit: sdhc (109974510); succinate dehydrogenase (ubiquinone) membrane anchor subunit: sdhdb (109971048).
* L-Threonine <=> Glycine. L-Threonine <=> Glycine + Acetaldehyde (R00751, EC 4.1.2.48). Catalysed by threonine aldolase: tha1 (109963024).
* L-Threonine <=> 2-Oxobutanoate. L-Threonine <=> 2-Oxobutanoate + Ammonia (R00996, EC 4.3.1.19). Catalysed by L-serine/L-threonine ammonia-lyase: sds, sdsl.
* Fe-coproporphyrin III <=> Coproporphyrin III. Fe-coproporphyrin III + 2 H+ <=> Coproporphyrin III + Fe2+ (R11329, EC 4.99.1.9). Catalysed by protoporphyrin/coproporphyrin ferrochelatase: fech.
* Aminofructose 6-phosphate <=> Iminoerythrose 4-phosphate. Aminofructose 6-phosphate + D-Ribose 5-phosphate <=> Iminoerythrose 4-phosphate + Sedoheptulose 7-phosphate (R06590, EC 2.2.1.1). Catalysed by transketolase: tktb, tkta.
* Cadaverine <=> 5-Aminopentanal. Cadaverine + H2O + Oxygen <=> 5-Aminopentanal + Ammonia + Hydrogen peroxide (R06740, EC 1.4.3.21). Catalysed by primary-amine oxidase: aoc2.
* AMP <=> ADP. ADP + H2O <=> AMP + Orthophosphate (R00122, EC 3.6.1.5). Catalysed by apyrase: entpd3, entpd1.
* AMP <=> ADP. ATP + AMP <=> 2 ADP (R00127, EC 2.7.4.3). Catalysed by adenylate kinase: ak5 (109955371), ak8 (109957431), ak1 (109960585), ak4 (109961734), ak7a (109962394), ak7b (109969041), ak2 (109970746); adenylate kinase: ak6 (109959705); adenylate/nucleoside-diphosphate kinase: ak9.
* AMP <=> IMP. AMP + H2O <=> IMP + Ammonia (R00181, EC 3.5.4.6). Catalysed by AMP deaminase: ampd3b (109956363), ampd2a (109964474), ampd3a (109964955), ampd1 (109967184), ampd2b (109970504).
* IMP <=> 1-(5'-Phosphoribosyl)-5-formamido-4-imidazolecarboxamide. IMP + H2O <=> 1-(5'-Phosphoribosyl)-5-formamido-4-imidazolecarboxamide (R01127, EC 3.5.4.10). Catalysed by phosphoribosylaminoimidazolecarboxamide formyltransferase / IMP cyclohydrolase: atic (109962935).
* IMP <=> Xanthosine 5'-phosphate. IMP + NAD+ + H2O <=> Xanthosine 5'-phosphate + NADH + H+ (R01130, EC 1.1.1.205). Catalysed by IMP dehydrogenase: impdh1b (109959830), impdh1a (109967488), impdh2 (109973771).
* Xanthosine 5'-phosphate <=> Xanthine. Xanthosine 5'-phosphate + Diphosphate <=> Xanthine + 5-Phospho-alpha-D-ribose 1-diphosphate (R02142, EC 2.4.2.8). Catalysed by hypoxanthine phosphoribosyltransferase: hprt1 (109957597), hprt1l (109968243).
* Xanthosine 5'-phosphate <=> Xanthosine. Xanthosine 5'-phosphate + H2O <=> Xanthosine + Orthophosphate (R02719, EC 3.1.3.5). Catalysed by 5'-nucleotidase: 109956373, nt5c2b (109957881), 109962310, 109963467, nt5c2a (109964336), 109968368, nt5m (109972855), nt5c1aa (109974599); 5'-nucleotidase: nt5e (109971316).
* Xanthosine <=> Xanthine. Xanthosine + Orthophosphate <=> Xanthine + alpha-D-Ribose 1-phosphate (R02297, EC 2.4.2.1). Catalysed by purine-nucleoside phosphorylase: pnp5b (109951579), pnp6 (109952935), pnp4a (109966348), pnp5a (109971453).
* AMP <=> ADP. Nucleoside triphosphate + AMP <=> NDP + ADP (R00333, EC 2.7.4.10). Catalysed by nucleoside-triphosphate--adenylate kinase: ak3 (109963435).
* L-Asparagine <=> L-Aspartate. L-Asparagine + H2O <=> L-Aspartate + Ammonia (R00485, EC 3.5.1.1). Catalysed by L-asparaginase / beta-aspartyl-peptidase: 109961921, asrgl1 (109969853).
* Sulfate <=> Adenylyl sulfate. ATP + Sulfate <=> Diphosphate + Adenylyl sulfate (R00529, EC 2.7.7.4). Catalysed by 3'-phosphoadenosine 5'-phosphosulfate synthase: papss1 (109955556), 109962097.
* N-Acetylornithine <=> L-Ornithine. N-Acetylornithine + H2O <=> Acetate + L-Ornithine (R00669, EC 3.5.1.14). Catalysed by aminoacylase: acy1 (109952383).
* (S)-Lactate <=> Pyruvate. (S)-Lactate + NAD+ <=> Pyruvate + NADH + H+ (R00703, EC 1.1.1.27). Catalysed by L-lactate dehydrogenase: ldhba (109964760), ldhbb (109972523), ldha (109973568).
* Ethanol <=> Acetaldehyde. Ethanol + NADP+ <=> Acetaldehyde + NADPH + H+ (R00746, EC 1.1.1.2). Catalysed by alcohol dehydrogenase (NADP+): akr1a1b (109965784).
* Ethanol <=> Acetaldehyde. Ethanol + NAD+ <=> Acetaldehyde + NADH + H+ (R00754, EC 1.1.1.1). Catalysed by S-(hydroxymethyl)glutathione dehydrogenase / alcohol dehydrogenase: 109952670, 109953923, 109964300, 109964312, 109964984, 109964985.
* 5-Phosphoribosylamine <=> 5-Phospho-alpha-D-ribose 1-diphosphate. 5-Phosphoribosylamine + Diphosphate + L-Glutamate <=> L-Glutamine + 5-Phospho-alpha-D-ribose 1-diphosphate + H2O (R01072, EC 2.4.2.14). Catalysed by amidophosphoribosyltransferase: ppat (109962067).
* L-Leucine <=> 4-Methyl-2-oxopentanoate. L-Leucine + 2-Oxoglutarate <=> 4-Methyl-2-oxopentanoate + L-Glutamate (R01090, EC 2.6.1.42). Catalysed by branched-chain amino acid aminotransferase: bcat2.
* Butanoyl-CoA <=> Crotonoyl-CoA. Butanoyl-CoA + FAD <=> FADH2 + Crotonoyl-CoA (R01175, EC 1.3.3.6, 1.3.8.1, 1.3.8.7). Catalysed by acyl-CoA oxidase: acox3, acox1; butyryl-CoA dehydrogenase: acads (109974764); acyl-CoA dehydrogenase: acadm (109955259); short-chain 2-methylacyl-CoA dehydrogenase: acadsb (109962961).
* alpha-D-Glucose <=> beta-D-Glucose (R01602, EC 5.1.3.3). Catalysed by aldose 1-epimerase: galm (109964355).
* beta-D-Glucose <=> beta-D-Glucose 6-phosphate. ATP + beta-D-Glucose <=> ADP + beta-D-Glucose 6-phosphate (R01600, EC 2.7.1.1, 2.7.1.2). Catalysed by hexokinase: 109951840, 109954509, 109954510, hk2, 109968706; glucokinase: gck.
* beta-D-Glucose <=> beta-D-Glucose 6-phosphate. beta-D-Glucose + ADP <=> beta-D-Glucose 6-phosphate + AMP (R09086, EC 2.7.1.147). Catalysed by ADP-dependent glucokinase: adpgk2 (109954478), adpgk (109974965).
* alpha-D-Glucose <=> alpha-D-Glucose 6-phosphate. ATP + alpha-D-Glucose <=> ADP + alpha-D-Glucose 6-phosphate (R01786, EC 2.7.1.1, 2.7.1.2). Catalysed by hexokinase: 109951840, 109954509, 109954510, hk2, 109968706; glucokinase: gck.
* (S)-3-Hydroxybutanoyl-CoA <=> Acetoacetyl-CoA. (S)-3-Hydroxybutanoyl-CoA + NAD+ <=> Acetoacetyl-CoA + NADH + H+ (R01975, EC 1.1.1.35). Catalysed by 3-hydroxyacyl-CoA dehydrogenase: hadh (109955489); enoyl-CoA hydratase / 3-hydroxyacyl-CoA dehydrogenase / 3,2-trans-enoyl-CoA isomerase: ehhadh (109957167).
* Bilirubin <=> Bilirubin beta-diglucuronide. 2 UDP-glucuronate + Bilirubin <=> 2 UDP + Bilirubin beta-diglucuronide (R02389, EC 2.4.1.17). Catalysed by glucuronosyltransferase: 109953144, 109953145, 109957118, 109957119, 109971896, 109971897, 109971912, 109973125, 109974057.
* Bilirubin beta-diglucuronide <=> D-Urobilinogen. Bilirubin beta-diglucuronide + 2 H2O + 3 Reduced acceptor <=> D-Urobilinogen + 2 D-Glucuronate + 3 Acceptor (R04979, EC 3.2.1.31). Catalysed by beta-glucuronidase: gusb (109960474).
* Bilirubin <=> Biliverdin. Bilirubin + NAD+ <=> Biliverdin + NADH + H+ (R02391, EC 1.3.1.24). Catalysed by biliverdin reductase: blvra (109971399); biliverdin reductase / flavin reductase: blvrb (109963258).
* Bilirubin <=> Biliverdin. Bilirubin + NADP+ <=> Biliverdin + NADPH + H+ (R02393, EC 1.3.1.24). Catalysed by biliverdin reductase: blvra; biliverdin reductase / flavin reductase: blvrb.
* Prunasin <=> Mandelonitrile. Prunasin + H2O <=> Mandelonitrile + D-Glucose (R02558, EC 3.2.1.21). Catalysed by beta-glucosidase: gba3.
* Long-chain acyl-CoA <=> Long-chain fatty acid. Long-chain acyl-CoA + H2O <=> Long-chain fatty acid + CoA (R09450, EC 3.1.2.2). Catalysed by acyl-coenzyme A thioesterase 1/2/4: 109956405, 109956409, 109974484, 109974485, 109974498; acyl-coenzyme A thioesterase THEM4: them4 (109964143); acyl-coenzyme A thioesterase 7: acot7 (109971641).
* Long-chain acyl-CoA <=> Long-chain alcohol. Long-chain acyl-CoA + 2 NADPH + 2 H+ <=> Long-chain alcohol + 2 NADP+ + CoA (R10104, EC 1.2.1.84). Catalysed by alcohol-forming fatty acyl-CoA reductase: far1 (109962525), 109969697.
* Prunasin <=> Amygdalin. Prunasin + D-Glucose <=> Amygdalin + H2O (R02985, EC 3.2.1.21). Catalysed by beta-glucosidase: gba3.
* (S)-3-Hydroxybutanoyl-CoA <=> Crotonoyl-CoA. (S)-3-Hydroxybutanoyl-CoA <=> Crotonoyl-CoA + H2O (R03026, EC 4.2.1.17). Catalysed by enoyl-CoA hydratase: echs1 (109961037); enoyl-CoA hydratase / 3-hydroxyacyl-CoA dehydrogenase / 3,2-trans-enoyl-CoA isomerase: ehhadh; enoyl-CoA hydratase / long-chain 3-hydroxyacyl-CoA dehydrogenase: hadhab (109964597).
* (S)-2-Methylbutanoyl-CoA <=> 2-Methylbut-2-enoyl-CoA. (S)-2-Methylbutanoyl-CoA + Acceptor <=> 2-Methylbut-2-enoyl-CoA + Reduced acceptor (R03172, EC 1.3.8.1, 1.3.8.5, 1.3.8.7). Catalysed by butyryl-CoA dehydrogenase: acads; acyl-CoA dehydrogenase: acadm; short-chain 2-methylacyl-CoA dehydrogenase: acadsb.
* Links (S)-2-Methylbutanoyl-CoA and CoA. (S)-2-Methylbutanoyl-CoA + Enzyme N6-(dihydrolipoyl)lysine <=> CoA + [Dihydrolipoyllysine-residue (2-methylpropanoyl)transferase] S-(2-methylbutanoyl)dihydrolipoyllysine (R03174, EC 2.3.1.168). Catalysed by 2-oxoisovalerate dehydrogenase E2 component (dihydrolipoyl transacylase): dbt (109965268).
* Lathosterol <=> 5alpha-Cholest-8-en-3beta-ol (R03353, EC 5.3.3.5). Catalysed by cholestenol Delta-isomerase: ebp.
* Calcidiol <=> Vitamin D3. Calcidiol + [Oxidized NADPH---hemoprotein reductase] + H2O <=> Vitamin D3 + [Reduced NADPH---hemoprotein reductase] + Oxygen (R03611, EC 1.14.14.24). Catalysed by vitamin D 25-hydroxylase: cyp2r1 (109963208).
* 5-Phosphoribosylamine <=> 5'-Phosphoribosylglycinamide. ATP + 5-Phosphoribosylamine + Glycine <=> ADP + Orthophosphate + 5'-Phosphoribosylglycinamide (R04144, EC 6.3.4.13). Catalysed by phosphoribosylamine--glycine ligase / phosphoribosylglycinamide formyltransferase / phosphoribosylformylglycinamidine cyclo-ligase: gart (109952606).
* 5'-Phosphoribosylglycinamide <=> 5'-Phosphoribosyl-N-formylglycinamide. 10-Formyltetrahydrofolate + 5'-Phosphoribosylglycinamide <=> Tetrahydrofolate + 5'-Phosphoribosyl-N-formylglycinamide (R04325, EC 2.1.2.2). Catalysed by phosphoribosylamine--glycine ligase / phosphoribosylglycinamide formyltransferase / phosphoribosylformylglycinamidine cyclo-ligase: gart.
* 5'-Phosphoribosyl-N-formylglycinamide <=> 2-(Formamido)-N1-(5'-phosphoribosyl)acetamidine. ATP + 5'-Phosphoribosyl-N-formylglycinamide + L-Glutamine + H2O <=> ADP + Orthophosphate + 2-(Formamido)-N1-(5'-phosphoribosyl)acetamidine + L-Glutamate (R04463, EC 6.3.5.3). Catalysed by phosphoribosylformylglycinamidine synthase: pfas (109974874).
* 2-(Formamido)-N1-(5'-phosphoribosyl)acetamidine <=> Aminoimidazole ribotide. ATP + 2-(Formamido)-N1-(5'-phosphoribosyl)acetamidine <=> ADP + Orthophosphate + Aminoimidazole ribotide (R04208, EC 6.3.3.1). Catalysed by phosphoribosylamine--glycine ligase / phosphoribosylglycinamide formyltransferase / phosphoribosylformylglycinamidine cyclo-ligase: gart.
* 1-(5-Phospho-D-ribosyl)-5-amino-4-imidazolecarboxylate <=> Aminoimidazole ribotide. 1-(5-Phospho-D-ribosyl)-5-amino-4-imidazolecarboxylate <=> Aminoimidazole ribotide + CO2 (R04209, EC 4.1.1.21). Catalysed by phosphoribosylaminoimidazole carboxylase / phosphoribosylaminoimidazole-succinocarboxamide synthase: paics (109962065).
* 1-(5-Phospho-D-ribosyl)-5-amino-4-imidazolecarboxylate <=> 1-(5'-Phosphoribosyl)-5-amino-4-(N-succinocarboxamide)-imidazole. ATP + 1-(5-Phospho-D-ribosyl)-5-amino-4-imidazolecarboxylate + L-Aspartate <=> ADP + Orthophosphate + 1-(5'-Phosphoribosyl)-5-amino-4-(N-succinocarboxamide)-imidazole (R04591, EC 6.3.2.6). Catalysed by phosphoribosylaminoimidazole carboxylase / phosphoribosylaminoimidazole-succinocarboxamide synthase: paics.
* 1-(5'-Phosphoribosyl)-5-amino-4-(N-succinocarboxamide)-imidazole <=> 1-(5'-Phosphoribosyl)-5-amino-4-imidazolecarboxamide. 1-(5'-Phosphoribosyl)-5-amino-4-(N-succinocarboxamide)-imidazole <=> Fumarate + 1-(5'-Phosphoribosyl)-5-amino-4-imidazolecarboxamide (R04559, EC 4.3.2.2). Catalysed by adenylosuccinate lyase: adsl (109972434).
* 1-(5'-Phosphoribosyl)-5-amino-4-imidazolecarboxamide <=> 1-(5'-Phosphoribosyl)-5-formamido-4-imidazolecarboxamide. 10-Formyltetrahydrofolate + 1-(5'-Phosphoribosyl)-5-amino-4-imidazolecarboxamide <=> Tetrahydrofolate + 1-(5'-Phosphoribosyl)-5-formamido-4-imidazolecarboxamide (R04560, EC 2.1.2.3). Catalysed by phosphoribosylaminoimidazolecarboxamide formyltransferase / IMP cyclohydrolase: atic.
* (2S,3S)-3-Hydroxy-2-methylbutanoyl-CoA <=> 2-Methylacetoacetyl-CoA. (2S,3S)-3-Hydroxy-2-methylbutanoyl-CoA + NAD+ <=> 2-Methylacetoacetyl-CoA + NADH + H+ (R04203, EC 1.1.1.178, 1.1.1.35). Catalysed by 3-hydroxyacyl-CoA dehydrogenase: hadh; enoyl-CoA hydratase / 3-hydroxyacyl-CoA dehydrogenase / 3,2-trans-enoyl-CoA isomerase: ehhadh; 3-hydroxyacyl-CoA dehydrogenase / 3-hydroxy-2-methylbutyryl-CoA dehydrogenase: hsd17b10 (109951871).
* (2S,3S)-3-Hydroxy-2-methylbutanoyl-CoA <=> 2-Methylbut-2-enoyl-CoA. (2S,3S)-3-Hydroxy-2-methylbutanoyl-CoA <=> 2-Methylbut-2-enoyl-CoA + H2O (R04204, EC 4.2.1.17). Catalysed by enoyl-CoA hydratase: echs1; enoyl-CoA hydratase / 3-hydroxyacyl-CoA dehydrogenase / 3,2-trans-enoyl-CoA isomerase: ehhadh; enoyl-CoA hydratase / long-chain 3-hydroxyacyl-CoA dehydrogenase: hadhab.
* Lathosterol <=> 7-Dehydrocholesterol. Lathosterol + 2 Ferrocytochrome b5 + Oxygen + 2 H+ <=> 7-Dehydrocholesterol + 2 Ferricytochrome b5 + 2 H2O (R07215, EC 1.14.19.20). Catalysed by Delta7-sterol 5-desaturase: sc5d.
* 1,7-Dimethylxanthine <=> 5-Acetylamino-6-formylamino-3-methyluracil (R07940, EC 2.3.1.5). Catalysed by arylamine N-acetyltransferase: 109954313, 109955857, 109955859, 109955860.
* alpha-D-Glucose <=> alpha-D-Glucose 6-phosphate. alpha-D-Glucose + ADP <=> alpha-D-Glucose 6-phosphate + AMP (R09085, EC 2.7.1.147). Catalysed by ADP-dependent glucokinase: adpgk2, adpgk.
* Very-long-chain (3R)-3-hydroxyacyl-CoA <=> Very-long-chain 3-oxoacyl-CoA. Very-long-chain (3R)-3-hydroxyacyl-CoA + NADP+ <=> Very-long-chain 3-oxoacyl-CoA + NADPH + H+ (R10826, EC 1.1.1.330). Catalysed by 17beta-estradiol 17-dehydrogenase / very-long-chain 3-oxoacyl-CoA reductase: hsd20b2 (109959449), hsd17b12b (109965090), hsd17b12a (109973524).
* Very-long-chain (3R)-3-hydroxyacyl-CoA <=> Very-long-chain trans-2,3-dehydroacyl-CoA. Very-long-chain (3R)-3-hydroxyacyl-CoA <=> Very-long-chain trans-2,3-dehydroacyl-CoA + H2O (R10827, EC 4.2.1.134). Catalysed by very-long-chain (3R)-3-hydroxyacyl-CoA dehydratase: hacd1 (109951754), hacd4 (109957257), hacd3 (109971234), hacd2 (109974036), 109974792.
* Very-long-chain trans-2,3-dehydroacyl-CoA <=> Very-long-chain acyl-CoA. Very-long-chain acyl-CoA + NADP+ <=> Very-long-chain trans-2,3-dehydroacyl-CoA + NADPH + H+ (R10828, EC 1.3.1.93). Catalysed by very-long-chain enoyl-CoA reductase: tecrb (109952401), tecra (109966006).
* UDP-glucose <=> D-Glucose 1-phosphate. UDP-glucose + H2O <=> UMP + D-Glucose 1-phosphate (R00287, EC 3.6.1.9). Catalysed by ectonucleotide pyrophosphatase/phosphodiesterase family member 1/3: enpp1 (109962286), 109973202.
* UDP-glucose <=> D-Glucose 1-phosphate. UTP + D-Glucose 1-phosphate <=> Diphosphate + UDP-glucose (R00289, EC 2.7.7.9). Catalysed by UTP--glucose-1-phosphate uridylyltransferase: 109952289, ugp2b (109961151).
* UDP-glucose <=> Amylose. UDP-glucose + Amylose <=> UDP + Amylose (R00292, EC 2.4.1.11). Catalysed by glycogen synthase: gys1 (109958881), gys2 (109964776); glycogenin: gyg1b (109961484), 109969607, 109973579.
* D-Fructose <=> D-Fructose 6-phosphate. ATP + D-Fructose <=> ADP + D-Fructose 6-phosphate (R00760, EC 2.7.1.1). Catalysed by hexokinase: 109951840, 109954509, 109954510, hk2, 109968706.
* Sucrose <=> D-Fructose. Sucrose + H2O <=> D-Fructose + D-Glucose (R00801, EC 3.2.1.20). Catalysed by maltase-glucoamylase: si (109960375); lysosomal alpha-glucosidase: gaa2 (109952354), gaa (109969497); neutral alpha-glucosidase C: ganc (109962447).
* (S)-3-Methyl-2-oxopentanoic acid + Enzyme N6-(lipoyl)lysine <=> [Dihydrolipoyllysine-residue (2-methylpropanoyl)transferase] S-(2-methylbutanoyl)dihydrolipoyllysine + CO2 (R04225, EC 1.2.4.4). Catalysed by 2-oxoisovalerate dehydrogenase E1 component subunit alpha: bckdha (109963278); 2-oxoisovalerate dehydrogenase E1 component subunit beta: bckdhb (109972616).
* Episterol + 2 Ferrocytochrome b5 + Oxygen + 2 H+ <=> 5,7,24(28)-Ergostatrienol + 2 Ferricytochrome b5 + 2 H2O (R07505). Catalysed by Delta7-sterol 5-desaturase: sc5d.
* Enzyme N6-(dihydrolipoyl)lysine + NAD+ <=> Enzyme N6-(lipoyl)lysine + NADH + H+ (R07618, EC 1.8.1.4). Catalysed by dihydrolipoyl dehydrogenase: dld.

[Other genes on the map]
* pdhx (109968740): dihydrolipoamide dehydrogenase-binding protein of pyruvate dehydrogenase complex [K13997]
* 109963703: inositol monophosphatase 3-like [K15759; EC 3.1.3.7]
* 109967651: inositol monophosphatase 3-like [K15759; EC 3.1.3.7]

This pathway is Biosynthesis of secondary metabolites - Monopterus albus (swamp eel).
KEGG pathway malb01110

[Modules complete in this genome]
* C10-C20 isoprenoid biosynthesis, non-plant eukaryotes (M00367)
* C5 isoprenoid biosynthesis, mevalonate pathway (M00095)
* Heme biosynthesis, animals and fungi, glycine => heme (M00868)
